Lipids in an organism or community that the file does not name
Subsystem of GCF_000349945.1 (allons42/eBiota), a genome-scale metabolic model of an organism or community that the file does not name. It holds 7 reactions and 6 genes.
The model file names no subsystems; reactions are grouped by the subsystem or pathway that their identifiers have in BiGG, VMH, KEGG or MetaCyc, so a group may be only a fragment of its pathway.

- Acetyl-CoA + Decanoyl CoA ⇌ 3-Oxododecanoyl-CoA + CoA in the cytosol. Acetyl CoA C acyltransferase  decanoyl CoA (EC 2.3.1.16), encoded by WP_015436126.1.
- Acetyl-CoA + Dodecanoyl CoA n C120CoA ⇌ 3-Oxotetradecanoyl-CoA + CoA in the cytosol. Acetyl CoA C acyltransferase  dodecanoyl CoA, encoded by WP_015436126.1.
- O2 + 2 2-Methylbutanoyl-CoA → 2 H2O + 2 Trans-2-Methylbut-2-enoyl-CoA in the cytosol. Acyl CoA dehydrogenase  2 methylbutnoyl CoA (EC 1.3.99.2), encoded by WP_015452142.1.
- NAD+ + Decanoyl CoA ⇌ Trans-Dec-2-enoyl-CoA + H+ + NADH in the cytosol. Acyl CoA dehydrogenase  decanoyl CoA (EC 1.1.1, 1.3.99.3), encoded by WP_015452142.1.
- NAD+ + Dodecanoyl CoA n C120CoA ⇌ H+ + NADH + Trans Dodec 2 enoyl CoA in the cytosol. Acyl CoA dehydrogenase  dodecanoyl CoA, encoded by WP_015452142.1.
- NAD+ + 3-Hydroxy-2-methylpropanoate → H+ + NADH + S Methylmalonate semialdehyde in the cytosol. 3 hydroxyacyl CoA dehydrogenase, encoded by WP_015451729.1.
- Acetyl-CoA + 17 H+ + 6 Malonyl-CoA + 12 NADPH → 6 CO2 + 7 CoA + 5 H2O + 12 NADP+ + Tetradecanoate (n-C14:0) in the cytosol. B-ketoacyl synthetase (n-C14:0) (EC 2.3.1.41), encoded by WP_015452096.1 or (WP_015436735.1 and WP_015452096.1) or (WP_015435689.1 and WP_015436735.1 and WP_015452096.1).